Glutathione metabolism in Helicobacter pylori Hp P 1b
Subsystem of AGORA2 Helicobacter pylori Hp P 1b, a genome-scale metabolic model of Helicobacter pylori Hp P 1b, version 2.01. It holds 8 reactions and 5 genes.
Reactions are grouped by the subsystem they have in other AGORA2 strains.

reaction | equation | compartment | EC | gene rule | PMID
5GLUP5T1: (5-Glutamyl)-peptide:amino-acid 5-glutamyltransferase | L-3-Cyanoalanine + L-glutamate + H+ <=> gamma-Glutamyl-beta-cyanoalanine + H2O | cytoplasm | 2.3.2.2 | AYS57_RS06640 | -
5GLUP5T2: (5-Glutamyl)-peptide:amino-acid 5-glutamyltransferase | L-3-Cyanoalanine + L-glutamate + 2 H+ => gamma-Glutamyl-3-aminopropiononitrile + CO2 + H2O | cytoplasm | 2.3.2.2 | AYS57_RS06640 | -
AMPTASECG: Alanyl Aminopeptidase (Cys-Gly) | L-cysteinylglycine + H2O => L-cysteine + Glycine | cytoplasm | 3.4.11.1, 3.4.11.2, 3.4.11.23, 3.4.13.-, 3.4.13.18 | AYS57_RS07590 or AYS57_RS04195 | -
GLUCYS: Gamma-Glutamylcysteine Synthetase | ATP + L-cysteine + L-glutamate => ADP + gamma-L-Glutamyl-L-cysteine + H+ + phosphate | cytoplasm | 6.3.2.2 | - | -
GTHS: Glutathione Synthetase | ATP + gamma-L-Glutamyl-L-cysteine + Glycine => ADP + Reduced glutathione + H+ + phosphate | cytoplasm | 6.3.2.3 | - | -
PGCGGCT: Glutathione:poly(4-glutamyl-cysteinyl)glycine 4-glutamylcysteinyltransferase | (gamma-Glutamylcysteine)n-glycine + Reduced glutathione <=> [Glu(-Cys)]n+1-Gly + Glycine | cytoplasm | - | WP_001254567.1 | -
GGTA: Gamma-glutamyltransferase | L-cysteinylglycine + L-glutamate => Reduced glutathione + H2O | cytoplasm | 2.3.2.2 | AYS57_RS06640 | -
TPTHOR: trypanothione:hydroperoxide oxidoreductase | N1,N8-Bis(glutathionyl)spermidine + Hydroperoxide <=> H2O + ROH + Trypanothione disulfide | cytoplasm | - | WP_000412959.1 | -